GCF_009696405.1 (pascalaldo/bigg_models_data): Membrane Lipid Metabolism
Organism: an organism or community that the file does not name
4 reactions and 11 genes.
The model file names no subsystems; reactions are grouped by the subsystem or pathway that their identifiers have in BiGG, VMH, KEGG or MetaCyc, so a group may be only a fragment of its pathway.

1. Acetyl-CoA C-acetyltransferase, EC 2.3.1.9
   2 Acetyl-CoA <-> Acetoacetyl-CoA + CoA  (cytosol)
   Genes: CLOINNGCF_009696405_18760 or CLOINNGCF_009696405_18765

2. Acetyl-CoA carboxylase, EC 6.4.1.2
   Acetyl-CoA + ATP + Bicarbonate -> ADP + H+ + Malonyl CoA + Phosphate  (cytosol)
   Genes: CLOINNGCF_009696405_17555 or CLOINNGCF_009696405_17560 or (CLOINNGCF_009696405_17555 and CLOINNGCF_009696405_17570) or (CLOINNGCF_009696405_17560 and CLOINNGCF_009696405_17570) or (CLOINNGCF_009696405_17565 and CLOINNGCF_009696405_17570) or (CLOINNGCF_009696405_17555 and CLOINNGCF_009696405_17560 and CLOINNGCF_009696405_17565) or (CLOINNGCF_009696405_07940 and CLOINNGCF_009696405_17555 and CLOINNGCF_009696405_17560 and CLOINNGCF_009696405_17565) or (CLOINNGCF_009696405_07940 and CLOINNGCF_009696405_17560 and CLOINNGCF_009696405_17565 and CLOINNGCF_009696405_17570) or (CLOINNGCF_009696405_17555 and CLOINNGCF_009696405_17560 and CLOINNGCF_009696405_17565 and CLOINNGCF_009696405_17570)

3. Acyl-CoA dehydrogenase (butanoyl-CoA)
   Crotonoyl-CoA + FADH2 -> Butanoyl-CoA + FAD  (cytosol)
   Genes: CLOINNGCF_009696405_18770 or CLOINNGCF_009696405_18775 or CLOINNGCF_009696405_18780

4. 3-hydroxyacyl-CoA dehydrogenase (acetoacetyl-CoA), EC 1.1.1.35
   (S)-3-Hydroxybutanoyl-CoA + NAD+ -> Acetoacetyl-CoA + H+ + NADH  (cytosol)
   Genes: CLOINNGCF_009696405_18785

Genes: CLOINNGCF_009696405_18760, CLOINNGCF_009696405_18765, CLOINNGCF_009696405_17555, CLOINNGCF_009696405_17560, CLOINNGCF_009696405_17570, CLOINNGCF_009696405_17565, CLOINNGCF_009696405_07940, CLOINNGCF_009696405_18770, CLOINNGCF_009696405_18775, CLOINNGCF_009696405_18780, CLOINNGCF_009696405_18785